Methylococcus_capsulatus_Bath-GEM_v1.0 (Riemer1818/cattlelyst_models_2021): Cysteine Metabolism
Organism: Methylococcus capsulatus str. Bath
15 reactions and 16 genes.
The model file names no subsystems; reactions are grouped by the subsystem or pathway that their identifiers have in BiGG, VMH, KEGG or MetaCyc, so a group may be only a fragment of its pathway.

1. 3-sulfino-alanine transaminase (irreversible) (3SALATAi), EC 2.6.1.1
   3-sulfino-L-alanine + 2-oxoglutarate + H(+) → 3-sulfinyl-pyruvate + L-glutamate  (cytosol)
   Genes: MCA_RS10785

2. Cysteine transaminase (CYSTA), EC 2.6.1.1, 2.6.1.3
   2-oxoglutarate + L-cysteine zwitterion ⇌ L-glutamate + 3-mercaptopyruvate  (cytosol)
   Genes: MCA_RS10785

3. 3-mercaptopyruvate sulfurtransferase (MCPST), EC 2.8.1.2
   Hydrogen cyanide + 3-mercaptopyruvate → H(+) + pyruvate + Thiocyanate  (cytosol)
   Genes: sseA

4. Alanyl aminopeptidase (cys-gly) (AMPTASECG), EC 3.4.11.1, 3.4.11.2, 3.4.11.23
   L-cysteinylglycine + H2O → L-cysteine zwitterion + glycine  (cytosol)
   Genes: pepN or MCA_RS10275

5. Cysteine Desulfhydrase (CYSDS), EC 4.4.1.1, 4.4.1.28, 4.4.1.8
   L-cysteine zwitterion + H2O → hydrogen sulfide + Ammonium + pyruvate  (cytosol)
   Genes: MCA_RS05000

6. Cysteine synthase (CYSS), EC 2.5.1.47, 2.5.1.65
   O-acetyl-L-serine zwitterion + hydrogen sulfide → acetate + L-cysteine zwitterion + H(+)  (cytosol)
   Genes: cysK or cysM

7. L-Cystine Lysteine-lyase (deaminating) (CYSLYSL), EC 4.4.1.1, 4.4.1.8, 4.4.1.
   L-cystine zwitterion + H2O → Ammonium + pyruvate + 3-disulfanyl-L-alanine zwitterion  (cytosol)
   Genes: MCA_RS05000

8. L-Cysteate:2-oxoglutarate aminotransferase (LCYSTAT), EC 2.6.1.1
   L-cysteate(1-) + 2-oxoglutarate → 3-sulfonatopyruvate(2-) + L-glutamate  (cytosol)
   Genes: MCA_RS10785

9. Serine O-acetyltransferase (SERAT), EC 2.3.1.30
   acetyl-CoA(4-) + L-serine → O-acetyl-L-serine zwitterion + CoA  (cytosol)
   Genes: MCA_RS07065 or cysE or cysE

10. Cysteine synthase, thioredoxin (CYSS_trdrd), EC 2.5.1.47, 2.5.1.49, 4.2.99.8
   O-acetyl-L-serine zwitterion + thioredoxin + trioxidosulfanidosulfate(1-) → acetate + L-cysteine zwitterion + H(+) + HSO(3)(-) + thioredoxin disulfide  (cytosol)
   Genes: cysK or cysM Closed in the default model.

11. Sulfite reductase  NADPH2 (SULR), EC 1.8.1.2
   5 H(+) + 3 NADPH + HSO(3)(-) → 3 H2O + hydrogen sulfide + 3 NADP(+)  (cytosol)
   Genes: MCA_RS02140 or MCA_RS10080

12. Sulfate adenylyltransferase  ADP (SLFAT), EC 2.7.7.5
   ADP + H(+) + sulfate ⇌ adenosine 5'-phosphosulfate + phosphate  (cytosol)
   Genes: cysN or cysD

13. Adenylyl-sulfate kinase (ADSK), EC 2.7.1.25
   adenosine 5'-phosphosulfate + ATP → ADP + H(+) + 3'-phosphoadenosine-5'-phosphosulfate  (cytosol)
   Genes: cysC or cysN or cysQ

14. Phosphoadenylyl-sulfate reductase (thioredoxin) (PAPSR), EC 1.8.4.8
   3'-phosphoadenosine-5'-phosphosulfate + thioredoxin → 2 H(+) + adenosine 3',5'-bisphosphate + HSO(3)(-) + thioredoxin disulfide  (cytosol)
   Genes: MCA_RS12105

15. 3,5-bisphosphate nucleotidase (BPNT), EC 3.1.3.7, 3.1.3.97
   H2O + adenosine 3',5'-bisphosphate → AMP + phosphate  (cytosol)
   Genes: cysQ